One subsystem of 2702.171 (emmamglass/Gardnerella_Pangenome), a genome-scale metabolic model of Gardnerella vaginalis: 9 reactions and 7 genes.
The model file names no subsystems; reactions are grouped by the subsystem or pathway that their identifiers have in BiGG, VMH, KEGG or MetaCyc, so a group may be only a fragment of its pathway.
The model names genes by KEGG entries, such as vig:BKP57_05100. These are probably homologs, not this organism's own genes.

- Chitobiose + H2O <-> 2 N-Acetyl-beta-D-glucosamine in the cytosol. chitobiose N-acetylglucosaminohydrolase (EC 3.2.1.52), encoded by vig:BKP57_05100 or rim:ROI_35740.
- D-Glucosamine phosphate <-> D-Glucosamine1-phosphate in the cytosol. Phosphoglucosamine Mutase (EC 5.4.2.10), encoded by gva:HMPREF0424_1148.
- Acetyl-CoA + D-Glucosamine1-phosphate -> CoA + H+ + N-Acetyl-D-glucosamine1-phosphate in the cytosol. Glucosamine-1-Phosphate N-Acetyltransferase (EC 2.3.1.157), encoded by gva:HMPREF0424_1013.
- N-Acetyl-D-glucosamine1-phosphate + UTP <-> PPi + UDP-N-acetylglucosamine in the cytosol. Udp-N-Acetylglucosamine Diphosphorylase (EC 2.7.7.23), encoded by gva:HMPREF0424_1013.
- UDP-N-acetylglucosamine + Phosphoenolpyruvate -> UDP-N-acetylglucosamine enolpyruvate + Phosphate in the cytosol. Phosphoenolpyruvate:Udp-N-Acetyl-D-Glucosamine 1-Carboxyvinyl-Transferase (EC 2.5.1.7), encoded by gva:HMPREF0424_0206.
- UDP-MurNAc + NADP <-> NADPH + H+ + UDP-N-acetylglucosamine enolpyruvate in the cytosol. UDP-N-acetylmuramate:NADP+ oxidoreductase (EC 1.1.1.158, 1.3.1.98), encoded by gva:HMPREF0424_0240.
- UDP-MurNAc + NAD <-> NADH + H+ + UDP-N-acetylglucosamine enolpyruvate in the cytosol. UDP-N-acetylmuramate:NADP+ oxidoreductase (EC 1.1.1.158, 1.3.1.98), encoded by gva:HMPREF0424_0240.
- H2O <-> N-Acetyl-D-glucosaminide in the cytosol. [1,4-(N-Acetyl-beta-D-glucosaminyl)]n glycanohydrolase (EC 3.2.1.14), encoded by roc:HF520_08005.
- H2O -> N-Acetyl-beta-D-glucosamine in the cytosol. [1,4-(N-Acetyl-beta-D-glucosaminyl)]n glycanohydrolase (EC 3.2.1.14), encoded by roc:HF520_08005.

Genes: gva:HMPREF0424_0206, vig:BKP57_05100, rim:ROI_35740, gva:HMPREF0424_1148, gva:HMPREF0424_0240, roc:HF520_08005, gva:HMPREF0424_1013

Subsystem: Amino sugar and nucleotide sugar metabolism